Drug metabolism - cytochrome P450 in Staphylococcus aureus subsp. aureus NCTC 8325
Subsystem of 93061.132 (emmamglass/PATHGENN), a genome-scale metabolic model of Staphylococcus aureus subsp. aureus NCTC 8325. It holds 4 reactions and 5 genes.
The model file names no subsystems; reactions are grouped by the subsystem or pathway that their identifiers have in BiGG, VMH, KEGG or MetaCyc, so a group may be only a fragment of its pathway.
Gene identifiers with a prefix, such as sas:SAS0873, appear to be sequence matches in KEGG and can belong to other species.

1. 4-Glutathionyl Cyclophosphamide Hydrolase (rxn11808_c), EC 2.5.1.18
   Aldophosphamide + GSH ⇌ 4-Glutathionyl cyclophosphamide + H2O  (cytosol)
   Genes: sas:SAS0873 or abs:AZOBR_p1130155

2. 2-phenyl-1,3-propanediol monocarbamate:NAD+ oxidoreductase (rxn11834_c), EC 1.1.1.1
   2-Phenyl-1,3-propanediol monocarbamate + NAD ⇌ 3-Carbamoyl-2-phenylpropionaldehyde + NADH + H+  (cytosol)
   Genes: reh:H16_B1699 or ene:ENT_01630 or sah:SaurJH1_0643

3. 4-hydroxy-5-phenyltetrahydro-1,3-oxazin-2-one:NAD+ oxidoreductase (rxn11838_c), EC 1.1.1.1
   4-Hydroxy-5-phenyltetrahydro-1,3-oxazin-2-one + NAD → 5-Phenyl-1,3-oxazinane-2,4-dione + NADH + H+  (cytosol)
   Genes: reh:H16_B1699 or ene:ENT_01630 or sah:SaurJH1_0643

4. alcophosphamide:NAD+ oxidoreductase (rxn11809_c), EC 1.1.1.1
   NADH + H+ + Aldophosphamide ⇌ Alcophosphamide + NAD  (cytosol)
   Genes: reh:H16_B1699 or ene:ENT_01630 or sah:SaurJH1_0643

Genes: sas:SAS0873, abs:AZOBR_p1130155, reh:H16_B1699, ene:ENT_01630, sah:SaurJH1_0643